One subsystem of AGORA2 Staphylococcus aureus subsp aureus MRSA177, a genome-scale metabolic model of Staphylococcus aureus subsp aureus MRSA177, version 2.01: 17 reactions and 17 genes.

1. ATP phosphoribosyltransferase, EC 2.4.2.17
   ATP + 5-Phospho-alpha-D-ribose 1-diphosphate -> Diphosphate + 1-(5-Phosphoribosyl)-ATP  (cytosol)
   Genes: 754026.3.283_2.peg or 754026.3.284_1.peg

2. phosphoribosyl-ATP pyrophosphatase, EC 3.6.1.31
   H2O + 1-(5-Phosphoribosyl)-ATP -> H+ + Diphosphate + 1-(5-Phosphoribosyl)-AMP  (cytosol)
   Genes: 754026.3.291_5_4.peg

3. phosphoribosyl-AMP cyclohydrolase, EC 3.5.4.19
   H2O + 1-(5-Phosphoribosyl)-AMP -> 1-(5-Phosphoribosyl)-5-[(5-phosphoribosylamino)methylideneamino]imidazole-4-carboxamide  (cytosol)
   Genes: 754026.3.291_5_4.peg

4. 1-(5-phosphoribosyl)-5-[(5-phosphoribosylamino)methylideneamino)imidazole-4-carboxamide isomerase, EC 5.3.1.16
   1-(5-Phosphoribosyl)-5-[(5-phosphoribosylamino)methylideneamino]imidazole-4-carboxamide <-> 5-[(5-phospho-1-deoxyribulos-1-ylamino)methylideneamino]-1-(5-phosphoribosyl)imidazole-4-carboxamide  (cytosol)
   Genes: 754026.3.289_6.peg

5. Imidazole-glycerol-3-phosphate synthase, EC 2.4.2.-
   L-glutamine + 5-[(5-phospho-1-deoxyribulos-1-ylamino)methylideneamino]-1-(5-phosphoribosyl)imidazole-4-carboxamide -> 5-Amino-1-(5-Phospho-D-ribosyl)imidazole-4-carboxamide + D-erythro-1-(Imidazol-4-yl)glycerol 3-phosphate + L-glutamate + H+  (cytosol)
   Genes: 754026.3.288_7.peg

6. imidazoleglycerol-phosphate dehydratase, EC 4.2.1.19
   D-erythro-1-(Imidazol-4-yl)glycerol 3-phosphate -> H2O + 3-(Imidazol-4-yl)-2-oxopropyl phosphate  (cytosol)
   Genes: 754026.3.287_8.peg

7. Histidinol-phosphate aminotransferase (EC 2.6.1.9)
   2-Oxoglutarate + L-Histidinol phosphate <-> L-glutamate + 3-(Imidazol-4-yl)-2-oxopropyl phosphate  (cytosol)
   Genes: HMPREF9529_RS05550 and HMPREF9529_RS16965

8. histidinol-phosphatase, EC 3.1.3.15
   H2O + L-Histidinol phosphate -> L-Histidinol + phosphate  (cytosol)

9. histidinol dehydrogenase, EC 1.1.1.23
   H2O + L-Histidinol + 2 NAD+ -> 3 H+ + L-histidine + 2 NADH  (cytosol)
   Genes: 754026.3.285_15.peg

10. Histidase, EC 4.3.1.3
   L-histidine -> Ammonium + Urocanate  (cytosol)
   Genes: HMPREF9529_RS04875

11. Urocanase, EC 4.2.1.49
   H2O + Urocanate -> 4-Imidazolone-5-propanoate  (cytosol)
   Genes: HMPREF9529_RS09125

12. Imidazolonepropionase, EC 3.5.2.7
   4-Imidazolone-5-propanoate + H2O -> N-Formimidoyl-L-glutamate + H+  (cytosol)
   Genes: HMPREF9529_RS09130

13. formimidoylglutamase, EC 3.5.3.8
   N-Formimidoyl-L-glutamate + H2O + H+ -> Formamide + L-glutamate  (cytosol)
   Genes: HMPREF9529_RS09110

14. L-histidinol:NAD+ oxidoreductase
   L-Histidinol + NAD+ <-> H+ + L-Histidinal + NADH  (cytosol)
   Genes: HMPREF9529_RS05545

15. L-histidinal:NAD+ oxidoreductase
   H2O + L-Histidinal + NAD+ -> 2 H+ + L-histidine + NADH  (cytosol)
   Genes: HMPREF9529_RS05545

16. Imidazole Acetaldeyde Dehydrogenase, EC 1.2.1.3
   H2O + imidazole-4-acetaldehyde + NAD+ -> 2 H+ + imidazol-4-ylacetate + NADH  (cytosol)
   Genes: HMPREF9529_RS08140 or HMPREF9529_RS14235

17. iad[c] amidohydrolase, EC 3.5.1.4
   H2O + Indole-3-acetamide -> indole-3-acetate + Ammonium  (cytosol)
   Genes: HMPREF9529_RS08575

Subsystem: Histidine metabolism